Purine metabolism in Heliomicrobium modesticaldum Ice1
Subsystem of KBase model GCF_000019165.1, a genome-scale metabolic model of Heliomicrobium modesticaldum Ice1. It holds 38 reactions and 30 genes.
The model file names no subsystems; reactions are grouped by the subsystem or pathway that their identifiers have in BiGG, VMH, KEGG or MetaCyc, so a group may be only a fragment of its pathway.

1. IMP:diphosphate phospho-D-ribosyltransferase, EC 2.4.2.8
   PRPP + HYXN → PPi + H+ + IMP  (cytosol)
   Genes: HM1_RS00255

2. IMP:L-aspartate ligase (GDP-forming), EC 6.3.4.4
   GTP + L-Aspartate + IMP → Phosphate + GDP + 2 H+ + Adenylosuccinate  (cytosol)
   Genes: HM1_RS04530

3. N6-(1,2-dicarboxyethyl)AMP AMP-lyase (fumarate-forming), EC 4.3.2.2
   Adenylosuccinate ⇌ AMP + Fumarate  (cytosol)
   Genes: HM1_RS14140

4. 1-(5'-Phosphoribosyl)-5-amino-4-(N-succinocarboxamide)-imidazole AMP-lyase, EC 4.3.2.2
   SAICAR ⇌ H+ + Fumarate + AICAR  (cytosol)
   Genes: HM1_RS14140

5. 10-Formyltetrahydrofolate:5'-phosphoribosyl-5-amino-4-imidazolecarboxamide formyltransferase, EC 2.1.2.3
   10-Formyltetrahydrofolate + AICAR ⇌ Tetrahydrofolate + FAICAR  (cytosol)
   Genes: HM1_RS14110

6. 10-Formyltetrahydrofolate:5'-phosphoribosylglycinamide formyltransferase, EC 2.1.2.2
   10-Formyltetrahydrofolate + GAR ⇌ H+ + Tetrahydrofolate + N-Formyl-GAR  (cytosol)
   Genes: HM1_RS14115

7. 5'-Phosphoribosylformylglycinamide:L-glutamine amido-ligase (ADP-forming), EC 6.3.5.3
   H2O + ATP + L-Glutamine + N-Formyl-GAR → ADP + Phosphate + L-Glutamate + H+ + 5'-Phosphoribosylformylglycinamidine  (cytosol)
   Genes: HM1_RS14130 and HM1_RS11930

8. 2-(Formamido)-N1-(5-phosphoribosyl)acetamidine cyclo-ligase (ADP-forming), EC 6.3.3.1
   ATP + 5'-Phosphoribosylformylglycinamidine ⇌ ADP + Phosphate + H+ + AIR  (cytosol)
   Genes: HM1_RS14120

9. IMP 1,2-hydrolase (decyclizing), EC 2.1.2.3, 3.5.4.10
   H2O + IMP ⇌ FAICAR  (cytosol)
   Genes: HM1_RS14110

10. IMP:NAD+ oxidoreductase, EC 1.1.1.205
   H2O + NAD + IMP ⇌ NADH + H+ + XMP  (cytosol)
   Genes: HM1_RS11025

11. Xanthosine-5'-phosphate:L-glutamine amido-ligase (AMP-forming), EC 6.3.5.2
   H2O + ATP + L-Glutamine + XMP → PPi + AMP + L-Glutamate + 3 H+ + GMP  (cytosol)

12. ATP:GMP phosphotransferase, EC 2.7.4.8
   ATP + H+ + GMP ⇌ ADP + GDP  (cytosol)
   Genes: HM1_RS09605

13. hypoxanthine:NAD+ oxidoreductase, EC 1.17.1.4
   H2O + NAD + HYXN ⇌ NADH + H+ + XAN  (cytosol)
   Genes: (HM1_RS12065 and HM1_RS12030) or HM1_RS12060 or (HM1_RS12055 and HM1_RS12030)

14. xanthine:NAD+ oxidoreductase, EC 1.1.1.204, 1.17.1.4
   H2O + NAD + XAN → NADH + H+ + Urate  (cytosol)
   Genes: HM1_RS12060 and HM1_RS12055 and HM1_RS12065 and HM1_RS12030

15. XMP:pyrophosphate phosphoribosyltransferase, EC 2.4.2.22, 2.4.2.8
   PRPP + XAN → PPi + H+ + XMP  (cytosol)
   Genes: HM1_RS00255 or HM1_RS06625

16. ATP:AMP phosphotransferase, EC 2.7.4.3
   ATP + AMP + H+ ⇌ 2 ADP  (cytosol)
   Genes: HM1_RS06385

17. 1-(5-Phospho-D-ribosyl)-5-amino-4-imidazolecarboxylate carboxy-lyase, EC 4.1.1.21
   H+ + 5'-Phosphoribosyl-4-carboxy-5-aminoimidazole → CO2 + AIR  (cytosol)
   Genes: HM1_RS14145 or HM1_RS14145

18. 2'-Deoxyguanosine 5'-triphosphate:oxydized-thioredoxin 2'-oxidoreductase, EC 1.17.4.2
   GTP + trdrd → H2O + dGTP + trdox  (cytosol)
   Genes: HM1_RS09330

19. ATP:dGDP phosphotransferase, EC 2.7.4.6
   ATP + dGDP ⇌ ADP + dGTP  (cytosol)
   Genes: HM1_RS05880

20. rxn04457
   5-Hydroxy-2-oxo-4-ureido-2,5-dihydro-1H-imidazole-5-carboxylate → CO2 + (R)-Allantoin  (cytosol)

21. 5-phosphoribosylamine:diphosphate phospho-alpha-D-ribosyltransferase (glutamate-amidating), EC 2.4.2.14
   H2O + L-Glutamine + PRPP → PPi + L-Glutamate + H+ + 5-Phosphoribosylamine  (cytosol)
   Genes: HM1_RS14125

22. 5-Phospho-D-ribosylamine:glycine ligase (ADP-forming), EC 6.3.4.13
   ATP + Glycine + 5-Phosphoribosylamine → ADP + Phosphate + H+ + GAR  (cytosol)
   Genes: HM1_RS14105

23. ATP:GDP phosphotransferase, EC 2.7.4.6
   ATP + GDP ⇌ ADP + GTP  (cytosol)
   Genes: HM1_RS05880

24. ATP:(d)GMP phosphotransferase, EC 2.7.4.12, 2.7.4.8
   ATP + H+ + dGMP ⇌ ADP + dGDP  (cytosol)
   Genes: HM1_RS09605

25. GMP:diphosphate 5-phospho-alpha-D-ribosyltransferase, EC 2.4.2.22, 2.4.2.7, 2.4.2.8
   PRPP + Guanine → PPi + H+ + GMP  (cytosol)
   Genes: HM1_RS00255

26. 1-(5-Phosphoribosyl)-5-amino-4-carboxyimidazole:L-aspartate ligase (ADP-forming), EC 6.3.2.6
   ATP + L-Aspartate + 5'-Phosphoribosyl-4-carboxy-5-aminoimidazole → ADP + Phosphate + H+ + SAICAR  (cytosol)
   Genes: HM1_RS14135

27. ATP:IDP phosphotransferase, EC 2.7.4.6
   ATP + IDP ⇌ ADP + ITP  (cytosol)
   Genes: HM1_RS05880

28. ADPribose ribophosphohydrolase, EC 3.6.1.-, 3.6.1.13, 3.6.1.21
   H2O + ADPribose → AMP + 2 H+ + ribose-5-phosphate  (cytosol)
   Genes: HM1_RS02180

29. ATP:sulfate adenylyltransferase, EC 2.7.7.4
   ATP + Sulfate ⇌ PPi + APS  (cytosol)
   Genes: HM1_RS03680 or HM1_RS03675

30. ATP:adenylylsulfate 3'-phosphotransferase, EC 2.7.1.25
   ATP + APS ⇌ ADP + 3-phosphoadenylylsulfate + H+  (cytosol)
   Genes: HM1_RS03675

31. ATP:GTP 3'-diphosphotransferase, EC 2.7.6.5
   ATP + GTP ⇌ AMP + 2 H+ + Guanosine 5'-triphosphate,3'-diphosphate  (cytosol)
   Genes: HM1_RS08295 or HM1_RS14625

32. ATP diphosphate-lyase (cyclizing; 3',5'-cyclic-AMP-forming), EC 4.6.1.1
   ATP → PPi + H+ + cAMP  (cytosol)
   Genes: HM1_RS06485 or HM1_RS06485

33. ATP:dAMP phosphotransferase, EC 2.7.4.11, 2.7.4.3
   ATP + H+ + dAMP ⇌ ADP + dADP  (cytosol)
   Genes: HM1_RS06385

34. ATP:dADP phosphotransferase, EC 2.7.4.6
   ATP + dADP ⇌ ADP + dATP  (cytosol)
   Genes: HM1_RS05880

35. ATP:carbamate phosphotransferase, EC 2.7.2.2
   ATP + CO2 + NH3 ⇌ ADP + 2 H+ + Carbamoylphosphate  (cytosol)
   Genes: HM1_RS12040

36. Guanine aminohydrolase, EC 3.5.4.3
   H2O + H+ + Guanine → NH3 + XAN  (cytosol)
   Genes: HM1_RS12230

37. 2'-Deoxyadenosine 5'-triphosphate:oxydized-thioredoxin 2'-oxidoreductase, EC 1.17.4.2
   ATP + trdrd → H2O + dATP + trdox  (cytosol)
   Genes: HM1_RS09330

38. ATP:adenosine 5'-phosphotransferase, EC 2.7.1.20, 2.7.1.74
   ATP + Adenosine → ADP + AMP + H+  (cytosol)

Genes: HM1_RS00255, HM1_RS14140, HM1_RS12065, HM1_RS12030, HM1_RS12060, HM1_RS12055, HM1_RS03675, HM1_RS06385, HM1_RS14145, HM1_RS09330, HM1_RS14125, HM1_RS05880, HM1_RS04530, HM1_RS09605, HM1_RS14135, HM1_RS06625, HM1_RS14110, HM1_RS02180, HM1_RS14105, HM1_RS03680, HM1_RS08295, HM1_RS14625, HM1_RS06485, HM1_RS14120, HM1_RS11025, HM1_RS14130, HM1_RS11930, HM1_RS12040, HM1_RS12230, HM1_RS14115